One subsystem of iJR904_aer_gmm_omni (jarlemag/Metabolic-network-analysis), a genome-scale metabolic model of an organism or community that the file does not name: 3 reactions.
The model file names no subsystems; reactions are grouped by the subsystem or pathway that their identifiers have in BiGG, VMH, KEGG or MetaCyc, so a group may be only a fragment of its pathway.

- Dihydroxyacetone phosphate => Methylglyoxal + Phosphate in the cytosol. Methylglyoxal synthase (EC 4.2.3.3), no gene assigned.
- Reduced glutathione + Methylglyoxal => (R)-S-Lactoylglutathione in the cytosol. Lactoylglutathione lyase (EC 4.4.1.5), no gene assigned.
- H2O + (R)-S-Lactoylglutathione => Reduced glutathione + H+ + lac-D(c) in the cytosol. Hydroxyacylglutathione hydrolase (EC 3.1.2.6), no gene assigned.

Subsystem: Methylglyoxal Metabolism